1262790.0 (lanl/friendlyNets): Glycolysis / Gluconeogenesis
Organism: Clostridium sp. CAG:277
13 reactions and 23 genes.
The model file names no subsystems; reactions are grouped by the subsystem or pathway that their identifiers have in BiGG, VMH, KEGG or MetaCyc, so a group may be only a fragment of its pathway.

reaction | equation | compartment | EC | gene rule | PMID
D-Glyceraldehyde-3-phosphate:NAD+ oxidoreductase(phosphorylating) | NAD + Phosphate + Glyceraldehyde3-phosphate <=> 1,3-Bisphospho-D-glycerate + NADH + H+ | cytosol | 1.2.1.12, 1.2.1.59 | CDE69856.1 | -
ATP:3-phospho-D-glycerate 1-phosphotransferase | ATP + 3-Phosphoglycerate <=> ADP + 1,3-Bisphospho-D-glycerate | cytosol | 2.7.2.3 | CDE69855.1 | -
beta-D-Glucose 6-phosphate ketol-isomerase | beta-D-Glucose 6-phosphate <=> D-fructose-6-phosphate | cytosol | 5.3.1.9 | CDE67990.1 | -
(S)-Lactate:NAD+ oxidoreductase | NAD + L-Lactate <=> NADH + Pyruvate + H+ | cytosol | 1.1.1.27 | CDE69560.1 | -
ATP:pyruvate 2-O-phosphotransferase | ATP + Pyruvate => ADP + Phosphoenolpyruvate + H+ | cytosol | 2.7.1.40 | CDE69679.1 or CDE67980.1 | -
2-phospho-D-glycerate hydro-lyase (phosphoenolpyruvate-forming) | 2-Phospho-D-glycerate <=> H2O + Phosphoenolpyruvate | cytosol | 4.2.1.11 | CDE69808.1 or CDE69148.1 | -
pyruvate:thiamin diphosphate acetaldehydetransferase (decarboxylating) | Pyruvate + TPP + H+ => 2-Hydroxyethyl-ThPP + CO2 | cytosol | 1.2.4.1, 2.2.1.6, 4.1.1.1 | (CDE70475.1 or CDE70246.1) and (CDE69170.1 or CDE70247.1) | -
pyruvate:ferredoxin 2-oxidoreductase (CoA-acetylating) | CoA + Pyruvate + 2 Oxidizedferredoxin => CO2 + Acetyl-CoA + H+ + 2 Reducedferredoxin | cytosol | 1.2.7.-, 1.2.7.1 | CDE69977.1 or CDE69978.1 or CDE69980.1 or CDE69979.1 | -
D-glyceraldehyde-3-phosphate aldose-ketose-isomerase | Glyceraldehyde3-phosphate <=> Glycerone-phosphate | cytosol | 5.3.1.1 | CDE69854.1 | -
2-Phospho-D-glycerate 2,3-phosphomutase | 2-Phospho-D-glycerate <=> 3-Phosphoglycerate | cytosol | 5.4.2.1, 5.4.2.11, 5.4.2.12 | CDE69853.1 or CDE69764.1 | -
Ethanol:NAD+ oxidoreductase | Ethanol + NAD <=> NADH + H+ + Acetaldehyde | cytosol | 1.1.1.1, 1.1.1.71 | CDE69591.1 or CDE67957.1 | -
Acetaldehyde:NAD+ oxidoreductase | H2O + NAD + Acetaldehyde => NADH + Acetate + 2 H+ | cytosol | 1.2.1.3, 1.2.1.5 | CDE68001.1 | -
D-glucose 1-epimerase | D-Glucose <=> beta-D-Glucose | cytosol | 5.1.3.3 | CDE68518.1 | -

Genes: CDE69679.1, CDE67980.1, CDE69856.1, CDE68001.1, CDE67990.1, CDE69560.1, CDE69854.1, CDE69855.1, CDE69853.1, CDE69764.1, CDE69591.1, CDE67957.1, CDE70475.1, CDE70246.1, CDE69170.1, CDE70247.1, CDE69808.1, CDE69148.1, CDE68518.1, CDE69977.1, CDE69978.1, CDE69980.1, CDE69979.1